beta-Alanine metabolism in Alistipes ihumii AP11
Subsystem of . (ModelSEED/MicrobiomeNotebooks), a genome-scale metabolic model of Alistipes ihumii AP11. It holds 3 reactions and 3 genes.
The model file names no subsystems; reactions are grouped by the subsystem or pathway that their identifiers have in BiGG, VMH, KEGG or MetaCyc, so a group may be only a fragment of its pathway.

- L-Aspartate + H+ => CO2 + beta-Alanine in the cytosol. L-aspartate 1-carboxy-lyase (beta-alanine-forming) (EC 4.1.1.11, 4.1.1.15), encoded by BCGFLB_08660.
- NADH + 2 H+ + beta-Alanine <=> H2O + NAD + 3-Aminopropanal in the cytosol. 3-aminopropanal:NAD+ oxidoreductase (EC 1.2.1.-, 1.2.1.19, 1.2.1.3), encoded by BCGFLB_06760.
- ATP + beta-Alanine + Pantoate => PPi + AMP + 2 H+ + PAN in the cytosol. (R)-Pantoate:beta-alanine ligase (AMP-forming) (EC 6.3.2.1), encoded by BCGFLB_08665.